One subsystem of filtered-Reactions.tbl (DriesClose/Validation-PaRMMoSaHN), a genome-scale metabolic model of an organism or community that the file does not name: 4 reactions and 3 genes.

1. 1,2-Ethanediol:NAD+ oxidoreductase, EC 1.1.1.77
   NAD + 1,2-Ethanediol <=> H+ + NADH + Glycolaldehyde  (cytosol)
   Genes: KMAKEL_07150 or KMAKEL_11665 or KMAKEL_13690

2. Propane-1,2-diol:NAD+ oxidoreductase, EC 1.1.1.77
   NAD + 1,2-Propanediol <=> H+ + NADH + L-Lactaldehyde  (cytosol)
   Genes: KMAKEL_07150 or KMAKEL_11665 or KMAKEL_13690

3. (S)-Propane-1,2-diol:NAD+ oxidoreductase, EC 1.1.1.77
   NAD + (2S)-propane-1,2-diol <=> H+ + NADH + L-Lactaldehyde  (cytosol)
   Genes: KMAKEL_07150 or KMAKEL_11665 or KMAKEL_13690

4. (R)-Propane-1,2-diol:NAD+ oxidoreductase, EC 1.1.1.77
   NAD + (R)-1,2-Propanediol <=> H+ + NADH + D-Lactaldehyde  (cytosol)
   Genes: KMAKEL_07150 or KMAKEL_11665 or KMAKEL_13690

Genes: KMAKEL_07150, KMAKEL_11665, KMAKEL_13690

Subsystem: FUCDEGRA-NP